One subsystem of F3M07_ (sirno/niche_expansion_data), a genome-scale metabolic model of an organism or community that the file does not name: 3 reactions and 2 genes.
The model file names no subsystems; reactions are grouped by the subsystem or pathway that their identifiers have in BiGG, VMH, KEGG or MetaCyc, so a group may be only a fragment of its pathway.

reaction | equation | compartment | EC | gene rule | PMID
Glycine C acetyltransferase  irreversible | L-2-Amino-3-oxobutanoate + CoA → Acetyl-CoA + Glycine | cytosol | 2.3.1.37 | SEED_fig_6666666_304735_peg_1681 | -
L-allo-Threonine Aldolase | L-Allo-threonine → Acetaldehyde + Glycine | cytosol | 4.1.2.5 | SEED_fig_6666666_304735_peg_2650 | -
Threonine aldolase | L-Threonine → Acetaldehyde + Glycine | cytosol | 4.1.2.5 | SEED_fig_6666666_304735_peg_2650 | -

Subsystem: Glycine, serine, alanine, and threonine metabolism